AGORA2 Blautia torques ERR1203943: Purine synthesis
Organism: Blautia torques ERR1203943
11 reactions and 9 genes.

- N6-(1,2-Dicarboxyethyl)-AMP <-> AMP + Fumarate in the cytosol. adenylsuccinate lyase (EC 4.3.2.2), encoded by ERR1203943.contigs.RAST.CDS.2430.
- (S)-2-[5-Amino-1-(5-phospho-D-ribosyl)imidazole-4-carboxamido]succinate <-> 5-Amino-1-(5-Phospho-D-ribosyl)imidazole-4-carboxamide + Fumarate in the cytosol. adenylosuccinate lyase (EC 4.3.2.2), encoded by ERR1203943.contigs.RAST.CDS.2430.
- 10-Formyltetrahydrofolate + 5-Amino-1-(5-Phospho-D-ribosyl)imidazole-4-carboxamide <-> 5-Formamido-1-(5-phospho-D-ribosyl)imidazole-4-carboxamide + 5,6,7,8-Tetrahydrofolate in the cytosol. Phosphoribosylaminoimidazolecarboxamide Formyltransferase (EC 2.1.2.3), encoded by ERR1203943.contigs.RAST.CDS.846 and ERR1203943.contigs.RAST.CDS.846.
- H2O + IMP <-> 5-Formamido-1-(5-phospho-D-ribosyl)imidazole-4-carboxamide in the cytosol. IMP Cyclohydrolase (EC 2.1.2.3, 3.5.4.10), encoded by ERR1203943.contigs.RAST.CDS.846 and ERR1203943.contigs.RAST.CDS.846.
- L-glutamine + H2O + 5-Phospho-alpha-D-ribose 1-diphosphate -> L-glutamate + Diphosphate + 5-Phospho-beta-D-ribosylamine in the cytosol. Glutamine Phosphoribosyldiphosphate Amidotransferase (EC 2.4.2.14), encoded by ERR1203943.contigs.RAST.CDS.2431.
- ATP + Glycine + 5-Phospho-beta-D-ribosylamine -> ADP + N1-(5-Phospho-D-ribosyl)glycinamide + H+ + phosphate in the cytosol. phosphoribosylglycinamide synthetase (EC 6.3.4.13), encoded by ERR1203943.contigs.RAST.CDS.502.
- 10-Formyltetrahydrofolate + N1-(5-Phospho-D-ribosyl)glycinamide -> N2-Formyl-N1-(5-phospho-D-ribosyl)glycinamide + H+ + 5,6,7,8-Tetrahydrofolate in the cytosol. phosphoribosylglycinamide formyltransferase, irreversible (EC 2.1.2.2), encoded by ERR1203943.contigs.RAST.CDS.503.
- ATP + N2-Formyl-N1-(5-phospho-D-ribosyl)glycinamide + L-glutamine + H2O -> ADP + 2-(Formamido)-N1-(5-phospho-D-ribosyl)acetamidine + L-glutamate + H+ + phosphate in the cytosol. Phosphoribosylformylglycinamidine Synthase (EC 6.3.5.3), encoded by ERR1203943.contigs.RAST.CDS.751 and unknown gene and ERR1203943.contigs.RAST.CDS.751.
- ATP + 2-(Formamido)-N1-(5-phospho-D-ribosyl)acetamidine -> ADP + 5-amino-1-(5-phospho-D-ribosyl)imidazole + 2 H+ + phosphate in the cytosol. phosphoribosylaminoimidazole synthase (EC 6.3.3.1), encoded by ERR1203943.contigs.RAST.CDS.504.
- 5-amino-1-(5-phospho-D-ribosyl)imidazole + ATP + Bicarbonate -> 5-amino-1-(5-phospho-D-ribosyl)imidazole-4-carboxylate + ADP + H+ + phosphate in the cytosol. Phosphoribosylaminoimidazole carboxylase (EC 4.1.1.21), encoded by ERR1203943.contigs.RAST.CDS.505 and unknown gene.
- 5-amino-1-(5-phospho-D-ribosyl)imidazole-4-carboxylate + L-aspartate + ATP -> (S)-2-[5-Amino-1-(5-phospho-D-ribosyl)imidazole-4-carboxamido]succinate + ADP + H+ + phosphate in the cytosol. phosphoribosylaminoimidazolesuccinocarboxamide synthase (EC 6.3.2.6), encoded by ERR1203943.contigs.RAST.CDS.2550.

Genes: ERR1203943.contigs.RAST.CDS.2430, ERR1203943.contigs.RAST.CDS.846, ERR1203943.contigs.RAST.CDS.505, ERR1203943.contigs.RAST.CDS.503, ERR1203943.contigs.RAST.CDS.2431, ERR1203943.contigs.RAST.CDS.502, ERR1203943.contigs.RAST.CDS.504, ERR1203943.contigs.RAST.CDS.2550, ERR1203943.contigs.RAST.CDS.751